UDP-N-acetyl-D-glucosamine biosynthesis I in an organism or community that the file does not name
Subsystem of filtered-Reactions.tbl (DriesClose/Validation-PaRMMoSaHN), a genome-scale metabolic model of an organism or community that the file does not name. It holds 9 reactions and 4 genes.

1. D-glucose-6-phosphate aldose-ketose-isomerase (rxn00558_c0), EC 5.3.1.9
   D-glucose-6-phosphate ⇌ D-fructose-6-phosphate  (cytosol)
   Genes: EABAIN_11900
   KEGG R00771; MetaNetX MNXR106678

2. L-glutamine:D-fructose-6-phosphate isomerase (deaminating) (rxn00555_c0), EC 2.6.1.16, 5.3.1.19
   L-Glutamine + D-fructose-6-phosphate ⇌ L-Glutamate + D-Glucosamine phosphate  (cytosol)
   Genes: EABAIN_05665
   KEGG R00768; MetaNetX MNXR106675

3. L-glutamine:D-fructose-6-phosphate isomerase (deaminating) (rxn15064_c0), EC 2.6.1.16, 5.3.1.19
   L-Glutamine + 6-O-phosphonato-beta-D-fructofuranose ⇌ L-Glutamate + D-Glucosamine phosphate  (cytosol)
   Genes: EABAIN_05665

4. D-Glucosamine 1-phosphate 1,6-phosphomutase (rxn01485_c0), EC 5.4.2.10
   D-Glucosamine1-phosphate ⇌ D-Glucosamine phosphate  (cytosol)
   Genes: EABAIN_02335
   KEGG R02060; MetaNetX MNXR102526

5. beta-D-Glucose 6-phosphate ketol-isomerase (rxn02380_c0), EC 5.3.1.9
   beta-D-Glucose 6-phosphate ⇌ D-fructose-6-phosphate  (cytosol)
   Genes: EABAIN_11900

6. alpha-D-Glucose 6-phosphate ketol-isomerase (rxn01977_c0), EC 5.3.1.9
   D-glucose-6-phosphate ⇌ beta-D-Glucose 6-phosphate  (cytosol)
   Genes: EABAIN_11900

7. Acetyl-CoA:D-glucosamine-1-phosphate N-acetyltransferase (rxn03638_c0), EC 2.3.1.157
   Acetyl-CoA + D-Glucosamine1-phosphate → H+ + CoA + N-Acetyl-D-glucosamine1-phosphate  (cytosol)
   Genes: EABAIN_10535

8. UTP:N-acetyl-alpha-D-glucosamine-1-phosphate uridylyltransferase (rxn00293_c0), EC 2.7.7.23
   UTP + N-Acetyl-D-glucosamine1-phosphate ⇌ PPi + UDP-N-acetylglucosamine  (cytosol)
   Genes: EABAIN_10535

9. alpha-D-Glucose 6-phosphate ketol-isomerase (rxn15364_c0), EC 5.3.1.9
   6-O-phosphonato-alpha-D-glucopyranose ⇌ 6-O-phosphonato-beta-D-fructofuranose  (cytosol)
   Genes: EABAIN_11900